One subsystem of AGORA2 Bacteroides ureolyticus DSM 20703, a genome-scale metabolic model of Bacteroides ureolyticus DSM 20703, version 2.01: 12 reactions and 12 genes.

- L-aspartate + ATP => 4-Phospho-L-aspartate + ADP in the cytosol. aspartate kinase, irreversible, encoded by 1121102.3.997.peg.
- L-Aspartate 4-semialdehyde + NADP+ + phosphate <=> 4-Phospho-L-aspartate + H+ + NADPH in the cytosol. aspartate-semialdehyde dehydrogenase (EC 1.2.1.11), encoded by 1121102.3.260_2.peg. MetaNetX MNXR832.
- S-Aminomethyldihydrolipoylprotein + 5,6,7,8-Tetrahydrofolate => Dihydrolipolprotein + 5,10-Methylenetetrahydrofolate + Ammonium in the cytosol. glycine cleavage complex (EC 2.1.2.10), encoded by g.29563.CDS.893. MetaNetX MNXR82977.
- L-serine + 5,6,7,8-Tetrahydrofolate <=> Glycine + H2O + 5,10-Methylenetetrahydrofolate in the cytosol. Glycine Hydroxymethyltransferase, Reversible (EC 2.1.2.1), encoded by 1121102.3.1379.peg. Rhea 15484; KEGG R00945; MetaNetX MNXR100142.
- L-homoserine + NAD+ <=> L-Aspartate 4-semialdehyde + H+ + NADH in the cytosol. homoserine dehydrogenase (NADH) (EC 1.1.1.3), encoded by 1121102.3.573.peg. MetaNetX MNXR3044.
- L-homoserine + NADP+ <=> L-Aspartate 4-semialdehyde + H+ + NADPH in the cytosol. homoserine dehydrogenase (NADPH) (EC 1.1.1.3), encoded by 1121102.3.573.peg. MetaNetX MNXR3045.
- ATP + L-homoserine => ADP + H+ + O-phosphonato-L-homoserine(2-) in the cytosol. homoserine kinase (EC 2.7.1.39), encoded by 1121102.3.1687_6.peg. Rhea 13988; KEGG R01771; MetaNetX MNXR100737.
- H2O + O-phosphonato-L-homoserine(2-) => phosphate + L-threonine in the cytosol. Threonine Synthase (EC 4.2.3.1), encoded by 1121102.3.167.peg. KEGG R01466; MetaNetX MNXR104846.
- L-threonine => 2-Oxobutanoate + Ammonium in the cytosol. L-Threonine Deaminase (EC 4.3.1.19), encoded by 1121102.3.1021_1.peg. KEGG R00996; MetaNetX MNXR104714.
- 3-Phospho-D-glycerate + NAD+ <=> 3-phosphonatooxypyruvate(3-) + H+ + NADH in the cytosol. 3-Phospho-D-glycerateNAD+ 2-oxidoreductase (EC 1.1.1.95), encoded by 1121102.3.1561.peg or 1121102.3.391.peg. MetaNetX MNXR4184.
- 3-phosphonatooxypyruvate(3-) + L-glutamate => 2-Oxoglutarate + O-Phospho-L-serine in the cytosol. Phosphoserine Transaminase (EC 2.6.1.52), encoded by 1121102.3.353_2.peg. Rhea 14332; KEGG R04173; MetaNetX MNXR103225.
- H2O + O-Phospho-L-serine => phosphate + L-serine in the cytosol. Phosphoserine Phosphatase (L-Serine) (EC 3.1.3.3), encoded by 1121102.3.367_4.peg. Rhea 21211; KEGG R00582; MetaNetX MNXR103260.

Subsystem: Glycine, serine, alanine, and threonine metabolism